Selenocompound metabolism in Thermoanaerobacter tengcongensis (strain DSM 15242 / JCM 11007 / NBRC 100824 / MB4)
Subsystem of Path2Models BMID000000141234, a genome-scale metabolic model of Thermoanaerobacter tengcongensis (strain DSM 15242 / JCM 11007 / NBRC 100824 / MB4). It holds 10 reactions and 10 genes.
The model assigns no subsystems; reactions are grouped by the KEGG pathway of their KEGG reaction, so a group may be only a fragment of its pathway. Arrows are two-way because the pipeline did not curate directions.

1. Hydrogen selenide:NADP+ oxidoreductase, EC 1.8.1.2, 1.8.1.9
   2 H(+) + 3 H2O + 3 NADP(+) + hydrogen selenide <-> 5 H(+) + selenous acid + 3 NADPH  (intracellular)
   Genes: TTE1881 or TTE2220

2. ATP:selenide, water phosphotransferase, EC 2.7.9.3
   H2O + ATP + hydrogen selenide <-> H(+) + selenophosphate + AMP + phosphate  (intracellular)
   Genes: TTE1873 or MetaCyc_GJEB_3383_MONOMER

3. selenophosphate:L-seryl-tRNASec selenium transferase, EC 2.9.1.1
   H(+) + phosphate + L-selenocysteinyl-tRNA(Sec) <-> selenophosphate + L-seryl-tRNA(Sec)  (intracellular)
   Genes: TTE1872

4. Selenomethionine:tRNAMet ligase (AMP-forming), EC 6.1.1.10
   diphosphate(3-) + AMP + Sem-tRNA(Met) <-> L-selenomethionine + ATP + tRNA(Met)  (intracellular)
   Genes: TTE0110

5. 5-methyltetrahydropteroyltri-L-glutamate:L-selenohomocysteine Se-methyltransferase, EC 2.1.1.13, 2.1.1.14
   5 H(+) + L-selenomethionine + tetrahydropteroyltri-L-glutamate(4-) <-> 5 H(+) + selenohomocysteine + 5-methyltetrahydropteroyltri-L-glutamate(4-)  (intracellular)
   Genes: TTE1803

6. L-selenocysteine selenide-lyase (L-alanine-forming), EC 4.4.1.16
   H(+) + L-alanine zwitterion + an oxidized electron acceptor + hydrogen selenide <-> AH2 + L-selenocysteine zwitterion  (intracellular)
   Genes: TTE2670 or MetaCyc_GJEB_5021_MONOMER

7. O-phosphorylhomoserine:selenocysteine Se-(3-amino-3-carboxypropyl)transferase, EC 2.5.1.-, 2.5.1.48
   H(+) + O-phosphonato-L-homoserine(2-) + L-selenocysteine zwitterion <-> H(+) + L-selenocystathionine + phosphate  (intracellular)
   Genes: TTE1574

8. O4-succinyl-L-homoserine:L-selenocysteine Se-(3-amino-3-carboxypropyl)transferase, EC 2.5.1.48
   H(+) + L-selenocystathionine + succinate(2-) <-> L-selenocysteine zwitterion + O-succinyl-L-homoserinate(1-)  (intracellular)
   Genes: TTE1574

9. Se-methyl-L-selenocysteine methaneselenol-lyase (deaminating; pyruvate-forming), EC 4.4.1.16
   H2O + Se-methyl-L-selenocysteine zwitterion <-> NH4(+) + pyruvate + methylselenol  (intracellular)
   Genes: TTE2670

10. methaneselenol:NADP+ oxidoreductase, EC 1.8.1.9
   2 H2O + 2 NADP(+) + methylselenol <-> 2 H(+) + Methylselenic acid + 2 NADPH  (intracellular)
   Genes: TTE1881 or TTE2220

Genes: TTE1881, TTE2220, TTE1873, MetaCyc_GJEB_3383_MONOMER, TTE0110, TTE1574, TTE2670, MetaCyc_GJEB_5021_MONOMER, TTE1872, TTE1803